Cardiolipin Biosynthesis CL(20:3(11Z,14Z,17Z)/18:1(9Z)/22:5(7Z,10Z,13Z,16Z,19Z)/20:2(11Z,14Z)) (SMP0321215)

Organism: Mus musculus
Category: Metabolite Pathway / Metabolic

Description
Cardiolipin (CL) is an important component of the inner mitochondrial membrane where it constitutes about 20% of the total lipid composition. It is essential for the optimal function of numerous enzymes that are involved in mitochondrial energy metabolism (Wikipedia). Cardiolipin biosynthesis occurs mainly in the mitochondria, but there also exists an alternative synthesis route for CDP-diacylglycerol that takes place in the endoplasmic reticulum. This second route may supplement this pathway. All membrane-localized enzymes are coloured dark green in the image. First, dihydroxyacetone phosphate (or glycerone phosphate) from glycolysis is used by the cytosolic enzyme glycerol-3-phosphate dehydrogenase [NAD(+)] to synthesize sn-glycerol 3-phosphate. Second, the mitochondrial outer membrane enzyme glycerol-3-phosphate acyltransferase esterifies an acyl-group to the sn-1 position of sn-glycerol 3-phosphate to form 1-acyl-sn-glycerol 3-phosphate (lysophosphatidic acid or LPA). Third, the enzyme 1-acyl-sn-glycerol-3-phosphate acyltransferase converts LPA into phosphatidic acid (PA or 1,2-diacyl-sn-glycerol 3-phosphate) by esterifying an acyl-group to the sn-2 position of the glycerol backbone. PA is then transferred to the inner mitochondrial membrane to continue cardiolipin synthesis. Fourth, magnesium-dependent phosphatidate cytidylyltransferase catalyzes the conversion of PA into CDP-diacylglycerol. Fifth, CDP-diacylglycerol--glycerol-3-phosphate 3-phosphatidyltransferase synthesizes phosphatidylglycerophosphate (PGP). Sixth, phosphatidylglycerophosphatase and protein-tyrosine phosphatase dephosphorylates PGP to form phosphatidylglycerol (PG). Last, cardiolipin synthase catalyzes the synthesis of cardiolipin by transferring a phosphatidyl group from a second CDP-diacylglycerol to PG. It requires a divalent metal cation cofactor.

Proteins
Glycerol-3-phosphate dehydrogenase [NAD(+)], cytoplasmic (Gpd1, P13707); Glycerol-3-phosphate dehydrogenase [NAD(+)], cytoplasmic (Gpd1, Q5DTS5); 1-Acyl-sn-glycerol-3-phosphate acyltransferase epsilon (Agpat5, Q9D1E8); 1-acyl-sn-glycerol-3-phosphate acyltransferase epsilon (Agpat5, Q8CGN6); Phosphatidate cytidylyltransferase 2 (Cds2, Q99L43); Phosphatidate cytidylyltransferase 2 (Cds2, Q6NSU1); CDP-diacylglycerol--glycerol-3-phosphate 3-phosphatidyltransferase, mitochondrial (Pgs1, Q8BHF7); CDP-diacylglycerol--glycerol-3-phosphate 3-phosphatidyltransferase, mitochondrial (Pgs1, Q8R4R7); Phosphatidylglycerophosphatase and protein-tyrosine phosphatase 1 (Ptpmt1, Q66GT5); Phosphatidylglycerophosphatase and protein-tyrosine phosphatase 1 (Ptpmt1, Q9D622); Glycerol-3-phosphate acyltransferase; Cardiolipin synthase

Genes in the diagram
Gpam, Crls1

Metabolites
Coenzyme A; Cytidine monophosphate; Cytidine triphosphate; Dihydroxyacetone phosphate; Eicosatrienoyl-CoA; Glycerol 3-phosphate; Hydrogen Ion; NAD; NADH; Oleoyl-CoA; PG(16:0/16:0); Phosphate; Pyrophosphate; Water

Reactions among these elements
1. Dihydroxyacetone phosphate + NADH => Glycerol 3-phosphate + NAD; catalysed by Glycerol-3-phosphate dehydrogenase [NAD(+)], cytoplasmic (Gpd1)

References
PMID 3027100, PMID 3755721, PMID 3015943, PMID 1721057, PMID 16682971, PMID 16141072